pcYeast (hongzhonglu/Unified_Yeast_GEMs_Database): Reactions with no subsystem (part 91 of 154)
Organism: Saccharomyces cerevisiae S288C
16594 reactions and 677 genes.

11688. biosynthesis of YML008C Peptide (YML008C_translation)
   1578 H2O + 810 ATP + 768 GTP + 9 Ala-tRNA(GCA) + 12 Ala-tRNA(GCC) + 2 Ala-tRNA(GCG) + 13 Ala-tRNA(GCU) + 12 Arg-tRNA(AGA) + 2 Arg-tRNA(CGU) + 11 Asn-tRNA(AAC) + 8 Asn-tRNA(AAU) + 8 Asp-tRNA(GAC) + 15 Asp-tRNA(GAU) + 10 Gln-tRNA(CAA) + 2 Gln-tRNA(CAG) + 27 Glu-tRNA(GAA) + 6 Glu-tRNA(GAG) + 2 Gly-tRNA(GGC) + Gly-tRNA(GGG) + 26 Gly-tRNA(GGU) + His-tRNA(CAC) + 7 His-tRNA(CAU) + Ile-tRNA(AUA) + 5 Ile-tRNA(AUC) + 6 Ile-tRNA(AUU) + 4 Leu-tRNA(CUA) + 2 Leu-tRNA(CUC) + Leu-tRNA(CUG) + 2 Leu-tRNA(CUU) + 9 Leu-tRNA(UUA) + 9 Leu-tRNA(UUG) + 14 Lys-tRNA(AAA) + 16 Lys-tRNA(AAG) + Met1-tRNA(AUG1) + 10 Met2-tRNA(AUG) + 13 Phe-tRNA(UUC) + 6 Phe-tRNA(UUU) + 7 Pro-tRNA(CCA) + Pro-tRNA(CCC) + 2 Pro-tRNA(CCU) + 3 Ser-tRNA(AGC) + 6 Ser-tRNA(UCC) + 2 Ser-tRNA(UCG) + 3 Ser-tRNA(UCU) + 7 Thr-tRNA(ACA) + 4 Thr-tRNA(ACC) + 11 Thr-tRNA(ACU) + 5 Trp-tRNA(UGG) + 12 Tyr-tRNA(UAC) + 11 Tyr-tRNA(UAU) + 4 Val-tRNA(GUA) + 5 Val-tRNA(GUC) + Val-tRNA(GUG) + 14 Val-tRNA(GUU) + 3 Arg-tRNA(AGG) + 4 Cys-tRNA(UGU) + Pro-tRNA(CCG) + 4 Ser-tRNA(AGU) => 1578 H+ + 1578 phosphate + 810 ADP + 768 GDP + 14 tRNA(AAA) + 11 tRNA(AAC) + 16 tRNA(AAG) + 8 tRNA(AAU) + 7 tRNA(ACA) + 4 tRNA(ACC) + 11 tRNA(ACU) + 12 tRNA(AGA) + 3 tRNA(AGC) + tRNA(AUA) + 5 tRNA(AUC) + 10 tRNA(AUG) + tRNA(AUG1) + 6 tRNA(AUU) + 10 tRNA(CAA) + tRNA(CAC) + 2 tRNA(CAG) + 7 tRNA(CAU) + 7 tRNA(CCA) + tRNA(CCC) + 2 tRNA(CCU) + 2 tRNA(CGU) + 4 tRNA(CUA) + 2 tRNA(CUC) + tRNA(CUG) + 2 tRNA(CUU) + 27 tRNA(GAA) + 8 tRNA(GAC) + 6 tRNA(GAG) + 15 tRNA(GAU) + 9 tRNA(GCA) + 12 tRNA(GCC) + 2 tRNA(GCG) + 13 tRNA(GCU) + 2 tRNA(GGC) + tRNA(GGG) + 26 tRNA(GGU) + 4 tRNA(GUA) + 5 tRNA(GUC) + tRNA(GUG) + 14 tRNA(GUU) + 12 tRNA(UAC) + 11 tRNA(UAU) + 6 tRNA(UCC) + 2 tRNA(UCG) + 3 tRNA(UCU) + 5 tRNA(UGG) + 9 tRNA(UUA) + 13 tRNA(UUC) + 9 tRNA(UUG) + 6 tRNA(UUU) + 3 tRNA(AGG) + 4 tRNA(AGU) + tRNA(CCG) + 4 tRNA(UGU) + YML008C_peptide  (cytoplasm)
   Genes: Ribosome

11689. YML008C folding (YML008C_folding_cytoplasm)
   YML008C_peptide => YML008C_folding  (cytoplasm)

11690. YML008C Misfolding (YML008C_misfolding_cytoplasm)
   YML008C_folding => YML008C_misfolding  (cytoplasm)

11691. YML008C refolding (YML008C_refolding_cytoplasm)
   YML008C_misfolding => YML008C_folding  (cytoplasm)

11692. YML008C complex formation from its foldings (YML008C_complex_formation_cytoplasm)
   YML008C_folding => YML008C_complex  (cytoplasm)

11693. YML008C complex degradation_cytoplasm (YML008C_complex_degradation_cytoplasm)
   YML008C_complex => YML008C_subunit  (cytoplasm)

11694. degradation of YML008C Peptide (YML008C_subunit_degradation)
   497 H2O + 497 ATP + YML008C_subunit => 497 H+ + 497 phosphate + 33 L-glutamate + 11 L-methionine + 36 L-alanine + 12 L-glutamine + 497 ADP + 23 L-aspartate + 29 L-glycine + 17 L-arginine + 19 L-asparagine + 18 L-serine + 4 L-cysteine + 8 L-histidine + 12 L-isoleucine + 11 L-proline + 22 L-threonine + 5 L-tryptophan + 23 L-tyrosine + 27 L-leucine + 30 L-lysine + 19 L-phenylalanine + 24 L-valine  (cytoplasm)
   Genes: Proteasome

11695. YML008C Misfolding degradation (YML008C_degradation_misfolding_cytoplasm)
   YML008C_misfolding => YML008C_subunit  (cytoplasm)

11696. biosynthesis of YML022W Peptide (YML022W_translation)
   844 H2O + 468 ATP + 376 GTP + 4 Ala-tRNA(GCA) + 5 Ala-tRNA(GCC) + Ala-tRNA(GCG) + 10 Ala-tRNA(GCU) + Arg-tRNA(CGU) + 7 Asn-tRNA(AAC) + Asn-tRNA(AAU) + Asp-tRNA(GAC) + 6 Asp-tRNA(GAU) + 4 Gln-tRNA(CAA) + 2 Gln-tRNA(CAG) + 13 Glu-tRNA(GAA) + 4 Glu-tRNA(GAG) + 4 Gly-tRNA(GGC) + 2 Gly-tRNA(GGG) + 8 Gly-tRNA(GGU) + 2 His-tRNA(CAU) + 2 Ile-tRNA(AUA) + 3 Ile-tRNA(AUC) + 7 Ile-tRNA(AUU) + 2 Leu-tRNA(CUA) + 2 Leu-tRNA(CUC) + 2 Leu-tRNA(CUG) + 3 Leu-tRNA(CUU) + 6 Leu-tRNA(UUA) + 11 Leu-tRNA(UUG) + 6 Lys-tRNA(AAA) + 8 Lys-tRNA(AAG) + Met1-tRNA(AUG1) + Met2-tRNA(AUG) + 11 Phe-tRNA(UUC) + 4 Phe-tRNA(UUU) + 7 Pro-tRNA(CCA) + Pro-tRNA(CCC) + 2 Pro-tRNA(CCU) + 2 Ser-tRNA(UCC) + 3 Ser-tRNA(UCU) + 3 Thr-tRNA(ACU) + 2 Tyr-tRNA(UAC) + 4 Tyr-tRNA(UAU) + 2 Val-tRNA(GUC) + Val-tRNA(GUG) + 7 Val-tRNA(GUU) + 3 Arg-tRNA(AGG) + Cys-tRNA(UGU) + Gly-tRNA(GGA) + 3 Ser-tRNA(AGU) + Thr-tRNA(ACG) => 844 H+ + 844 phosphate + 468 ADP + 376 GDP + 6 tRNA(AAA) + 7 tRNA(AAC) + 8 tRNA(AAG) + tRNA(AAU) + 3 tRNA(ACU) + 2 tRNA(AUA) + 3 tRNA(AUC) + tRNA(AUG) + tRNA(AUG1) + 7 tRNA(AUU) + 4 tRNA(CAA) + 2 tRNA(CAG) + 2 tRNA(CAU) + 7 tRNA(CCA) + tRNA(CCC) + 2 tRNA(CCU) + tRNA(CGU) + 2 tRNA(CUA) + 2 tRNA(CUC) + 2 tRNA(CUG) + 3 tRNA(CUU) + 13 tRNA(GAA) + tRNA(GAC) + 4 tRNA(GAG) + 6 tRNA(GAU) + 4 tRNA(GCA) + 5 tRNA(GCC) + tRNA(GCG) + 10 tRNA(GCU) + 4 tRNA(GGC) + 2 tRNA(GGG) + 8 tRNA(GGU) + 2 tRNA(GUC) + tRNA(GUG) + 7 tRNA(GUU) + 2 tRNA(UAC) + 4 tRNA(UAU) + 2 tRNA(UCC) + 3 tRNA(UCU) + 6 tRNA(UUA) + 11 tRNA(UUC) + 11 tRNA(UUG) + 4 tRNA(UUU) + tRNA(ACG) + 3 tRNA(AGG) + 3 tRNA(AGU) + tRNA(GGA) + tRNA(UGU) + YML022W_peptide  (cytoplasm)
   Genes: Ribosome

11697. YML022W folding (YML022W_folding_cytoplasm)
   YML022W_peptide => YML022W_folding  (cytoplasm)

11698. YML022W Misfolding (YML022W_misfolding_cytoplasm)
   YML022W_folding => YML022W_misfolding  (cytoplasm)

11699. YML022W refolding (YML022W_refolding_cytoplasm)
   YML022W_misfolding => YML022W_folding  (cytoplasm)

11700. YML022W complex formation from its foldings (YML022W_complex_formation_cytoplasm)
   2 YML022W_folding => YML022W_complex  (cytoplasm)

11701. YML022W complex degradation_cytoplasm (YML022W_complex_degradation_cytoplasm)
   YML022W_complex => 2 YML022W_subunit  (cytoplasm)

11702. degradation of YML022W Peptide (YML022W_subunit_degradation)
   243 H2O + 243 ATP + YML022W_subunit => 243 H+ + 243 phosphate + 17 L-glutamate + 2 L-methionine + 20 L-alanine + 6 L-glutamine + 243 ADP + 7 L-aspartate + 15 L-glycine + 4 L-arginine + 8 L-asparagine + 8 L-serine + L-cysteine + 2 L-histidine + 12 L-isoleucine + 10 L-proline + 4 L-threonine + 6 L-tyrosine + 26 L-leucine + 14 L-lysine + 15 L-phenylalanine + 10 L-valine  (cytoplasm)
   Genes: Proteasome

11703. YML022W Misfolding degradation (YML022W_degradation_misfolding_cytoplasm)
   YML022W_misfolding => YML022W_subunit  (cytoplasm)

11704. biosynthesis of YML035C Peptide (YML035C_translation)
   3577 H2O + 1955 ATP + 1622 GTP + 14 Ala-tRNA(GCA) + 7 Ala-tRNA(GCC) + 3 Ala-tRNA(GCG) + 19 Ala-tRNA(GCU) + 21 Arg-tRNA(AGA) + 6 Arg-tRNA(CGU) + 22 Asn-tRNA(AAC) + 26 Asn-tRNA(AAU) + 19 Asp-tRNA(GAC) + 47 Asp-tRNA(GAU) + 23 Gln-tRNA(CAA) + 16 Gln-tRNA(CAG) + 30 Glu-tRNA(GAA) + 14 Glu-tRNA(GAG) + 6 Gly-tRNA(GGC) + 6 Gly-tRNA(GGG) + 17 Gly-tRNA(GGU) + 11 His-tRNA(CAC) + 20 His-tRNA(CAU) + 6 Ile-tRNA(AUA) + 11 Ile-tRNA(AUC) + 22 Ile-tRNA(AUU) + 11 Leu-tRNA(CUA) + 7 Leu-tRNA(CUC) + 5 Leu-tRNA(CUG) + 6 Leu-tRNA(CUU) + 21 Leu-tRNA(UUA) + 28 Leu-tRNA(UUG) + 33 Lys-tRNA(AAA) + 21 Lys-tRNA(AAG) + Met1-tRNA(AUG1) + 8 Met2-tRNA(AUG) + 12 Phe-tRNA(UUC) + 19 Phe-tRNA(UUU) + 18 Pro-tRNA(CCA) + 7 Pro-tRNA(CCC) + 12 Pro-tRNA(CCU) + 4 Ser-tRNA(AGC) + 21 Ser-tRNA(UCA) + 14 Ser-tRNA(UCC) + 4 Ser-tRNA(UCG) + 21 Ser-tRNA(UCU) + 8 Thr-tRNA(ACA) + 13 Thr-tRNA(ACC) + 10 Thr-tRNA(ACU) + 10 Trp-tRNA(UGG) + 17 Tyr-tRNA(UAC) + 25 Tyr-tRNA(UAU) + 10 Val-tRNA(GUA) + 8 Val-tRNA(GUC) + 11 Val-tRNA(GUG) + 21 Val-tRNA(GUU) + 11 Arg-tRNA(AGG) + 3 Arg-tRNA(CGC) + Arg-tRNA(CGG) + 8 Cys-tRNA(UGU) + 3 Gly-tRNA(GGA) + 5 Pro-tRNA(CCG) + 4 Ser-tRNA(AGU) + 3 Thr-tRNA(ACG) => 3577 H+ + 3577 phosphate + 1955 ADP + 1622 GDP + 33 tRNA(AAA) + 22 tRNA(AAC) + 21 tRNA(AAG) + 26 tRNA(AAU) + 8 tRNA(ACA) + 13 tRNA(ACC) + 10 tRNA(ACU) + 21 tRNA(AGA) + 4 tRNA(AGC) + 6 tRNA(AUA) + 11 tRNA(AUC) + 8 tRNA(AUG) + tRNA(AUG1) + 22 tRNA(AUU) + 23 tRNA(CAA) + 11 tRNA(CAC) + 16 tRNA(CAG) + 20 tRNA(CAU) + 18 tRNA(CCA) + 7 tRNA(CCC) + 12 tRNA(CCU) + 6 tRNA(CGU) + 11 tRNA(CUA) + 7 tRNA(CUC) + 5 tRNA(CUG) + 6 tRNA(CUU) + 30 tRNA(GAA) + 19 tRNA(GAC) + 14 tRNA(GAG) + 47 tRNA(GAU) + 14 tRNA(GCA) + 7 tRNA(GCC) + 3 tRNA(GCG) + 19 tRNA(GCU) + 6 tRNA(GGC) + 6 tRNA(GGG) + 17 tRNA(GGU) + 10 tRNA(GUA) + 8 tRNA(GUC) + 11 tRNA(GUG) + 21 tRNA(GUU) + 17 tRNA(UAC) + 25 tRNA(UAU) + 21 tRNA(UCA) + 14 tRNA(UCC) + 4 tRNA(UCG) + 21 tRNA(UCU) + 10 tRNA(UGG) + 21 tRNA(UUA) + 12 tRNA(UUC) + 28 tRNA(UUG) + 19 tRNA(UUU) + 3 tRNA(ACG) + 11 tRNA(AGG) + 4 tRNA(AGU) + 5 tRNA(CCG) + 3 tRNA(CGC) + tRNA(CGG) + 3 tRNA(GGA) + 8 tRNA(UGU) + YML035C_peptide  (cytoplasm)
   Genes: Ribosome

11705. YML035C folding (YML035C_folding_cytoplasm)
   YML035C_peptide => YML035C_folding  (cytoplasm)

11706. YML035C Misfolding (YML035C_misfolding_cytoplasm)
   YML035C_folding => YML035C_misfolding  (cytoplasm)

11707. YML035C refolding (YML035C_refolding_cytoplasm)
   YML035C_misfolding => YML035C_folding  (cytoplasm)

11708. YML035C complex formation from its foldings (YML035C_complex_formation_cytoplasm)
   4 YML035C_folding => YML035C_complex  (cytoplasm)

11709. YML035C complex degradation_cytoplasm (YML035C_complex_degradation_cytoplasm)
   YML035C_complex => 4 YML035C_subunit  (cytoplasm)

11710. degradation of YML035C Peptide (YML035C_subunit_degradation)
   1053 H2O + 1053 ATP + YML035C_subunit => 1053 H+ + 1053 phosphate + 44 L-glutamate + 9 L-methionine + 43 L-alanine + 39 L-glutamine + 1053 ADP + 66 L-aspartate + 32 L-glycine + 42 L-arginine + 48 L-asparagine + 68 L-serine + 8 L-cysteine + 31 L-histidine + 39 L-isoleucine + 42 L-proline + 34 L-threonine + 10 L-tryptophan + 42 L-tyrosine + 78 L-leucine + 54 L-lysine + 31 L-phenylalanine + 50 L-valine  (cytoplasm)
   Genes: Proteasome

11711. YML035C Misfolding degradation (YML035C_degradation_misfolding_cytoplasm)
   YML035C_misfolding => YML035C_subunit  (cytoplasm)

11712. biosynthesis of YML042W Peptide (YML042W_translation)
   2748 H2O + 1406 ATP + 1342 GTP + 9 Ala-tRNA(GCA) + 9 Ala-tRNA(GCC) + 3 Ala-tRNA(GCG) + 11 Ala-tRNA(GCU) + 11 Arg-tRNA(AGA) + 5 Arg-tRNA(CGU) + 18 Asn-tRNA(AAC) + 26 Asn-tRNA(AAU) + 13 Asp-tRNA(GAC) + 26 Asp-tRNA(GAU) + 25 Gln-tRNA(CAA) + 9 Gln-tRNA(CAG) + 25 Glu-tRNA(GAA) + 11 Glu-tRNA(GAG) + 5 Gly-tRNA(GGC) + 5 Gly-tRNA(GGG) + 17 Gly-tRNA(GGU) + 6 His-tRNA(CAC) + 14 His-tRNA(CAU) + 2 Ile-tRNA(AUA) + 15 Ile-tRNA(AUC) + 21 Ile-tRNA(AUU) + 10 Leu-tRNA(CUA) + 2 Leu-tRNA(CUC) + 11 Leu-tRNA(CUG) + 6 Leu-tRNA(CUU) + 18 Leu-tRNA(UUA) + 14 Leu-tRNA(UUG) + 32 Lys-tRNA(AAA) + 22 Lys-tRNA(AAG) + Met1-tRNA(AUG1) + 17 Met2-tRNA(AUG) + 14 Phe-tRNA(UUC) + 23 Phe-tRNA(UUU) + 10 Pro-tRNA(CCA) + 9 Pro-tRNA(CCC) + 10 Pro-tRNA(CCU) + 13 Ser-tRNA(UCA) + 10 Ser-tRNA(UCC) + 8 Ser-tRNA(UCG) + 22 Ser-tRNA(UCU) + 8 Thr-tRNA(ACA) + 8 Thr-tRNA(ACC) + 10 Thr-tRNA(ACU) + 11 Trp-tRNA(UGG) + 14 Tyr-tRNA(UAC) + 15 Tyr-tRNA(UAU) + 8 Val-tRNA(GUA) + 6 Val-tRNA(GUC) + 6 Val-tRNA(GUG) + 10 Val-tRNA(GUU) + 4 Arg-tRNA(AGG) + 2 Arg-tRNA(CGC) + 2 Cys-tRNA(UGC) + 5 Cys-tRNA(UGU) + 4 Gly-tRNA(GGA) + 6 Pro-tRNA(CCG) + 3 Ser-tRNA(AGU) + 7 Thr-tRNA(ACG) + 3 Arg-tRNA(CGA) => 2748 H+ + 2748 phosphate + 1406 ADP + 1342 GDP + 32 tRNA(AAA) + 18 tRNA(AAC) + 22 tRNA(AAG) + 26 tRNA(AAU) + 8 tRNA(ACA) + 8 tRNA(ACC) + 10 tRNA(ACU) + 11 tRNA(AGA) + 2 tRNA(AUA) + 15 tRNA(AUC) + 17 tRNA(AUG) + tRNA(AUG1) + 21 tRNA(AUU) + 25 tRNA(CAA) + 6 tRNA(CAC) + 9 tRNA(CAG) + 14 tRNA(CAU) + 10 tRNA(CCA) + 9 tRNA(CCC) + 10 tRNA(CCU) + 5 tRNA(CGU) + 10 tRNA(CUA) + 2 tRNA(CUC) + 11 tRNA(CUG) + 6 tRNA(CUU) + 25 tRNA(GAA) + 13 tRNA(GAC) + 11 tRNA(GAG) + 26 tRNA(GAU) + 9 tRNA(GCA) + 9 tRNA(GCC) + 3 tRNA(GCG) + 11 tRNA(GCU) + 5 tRNA(GGC) + 5 tRNA(GGG) + 17 tRNA(GGU) + 8 tRNA(GUA) + 6 tRNA(GUC) + 6 tRNA(GUG) + 10 tRNA(GUU) + 14 tRNA(UAC) + 15 tRNA(UAU) + 13 tRNA(UCA) + 10 tRNA(UCC) + 8 tRNA(UCG) + 22 tRNA(UCU) + 11 tRNA(UGG) + 18 tRNA(UUA) + 14 tRNA(UUC) + 14 tRNA(UUG) + 23 tRNA(UUU) + 7 tRNA(ACG) + 4 tRNA(AGG) + 3 tRNA(AGU) + 6 tRNA(CCG) + 2 tRNA(CGC) + 4 tRNA(GGA) + 2 tRNA(UGC) + 5 tRNA(UGU) + 3 tRNA(CGA) + YML042W_peptide  (cytoplasm)
   Genes: Ribosome

11713. biosynthesis of YML054C Peptide (YML054C_translation)
   2432 H2O + 1248 ATP + 1184 GTP + 8 Ala-tRNA(GCA) + 8 Ala-tRNA(GCC) + 9 Ala-tRNA(GCG) + 20 Ala-tRNA(GCU) + 15 Arg-tRNA(AGA) + 5 Arg-tRNA(CGU) + 14 Asn-tRNA(AAC) + 13 Asn-tRNA(AAU) + 10 Asp-tRNA(GAC) + 26 Asp-tRNA(GAU) + 17 Gln-tRNA(CAA) + 2 Gln-tRNA(CAG) + 32 Glu-tRNA(GAA) + 7 Glu-tRNA(GAG) + 2 Gly-tRNA(GGC) + 3 Gly-tRNA(GGG) + 29 Gly-tRNA(GGU) + His-tRNA(CAC) + 8 His-tRNA(CAU) + 4 Ile-tRNA(AUA) + 13 Ile-tRNA(AUC) + 17 Ile-tRNA(AUU) + 16 Leu-tRNA(CUA) + Leu-tRNA(CUC) + 8 Leu-tRNA(CUG) + 5 Leu-tRNA(CUU) + 12 Leu-tRNA(UUA) + 17 Leu-tRNA(UUG) + 32 Lys-tRNA(AAA) + 23 Lys-tRNA(AAG) + Met1-tRNA(AUG1) + 9 Met2-tRNA(AUG) + 6 Phe-tRNA(UUC) + 9 Phe-tRNA(UUU) + 11 Pro-tRNA(CCA) + 9 Pro-tRNA(CCC) + 13 Pro-tRNA(CCU) + Ser-tRNA(AGC) + 8 Ser-tRNA(UCA) + 8 Ser-tRNA(UCC) + 5 Ser-tRNA(UCG) + 11 Ser-tRNA(UCU) + 10 Thr-tRNA(ACA) + 3 Thr-tRNA(ACC) + 16 Thr-tRNA(ACU) + 6 Trp-tRNA(UGG) + 9 Tyr-tRNA(UAC) + 10 Tyr-tRNA(UAU) + 9 Val-tRNA(GUA) + 9 Val-tRNA(GUC) + 9 Val-tRNA(GUG) + 19 Val-tRNA(GUU) + 2 Arg-tRNA(AGG) + 3 Arg-tRNA(CGC) + Cys-tRNA(UGC) + 7 Cys-tRNA(UGU) + 4 Gly-tRNA(GGA) + Pro-tRNA(CCG) + 3 Ser-tRNA(AGU) + Thr-tRNA(ACG) + Arg-tRNA(CGA) => 2432 H+ + 2432 phosphate + 1248 ADP + 1184 GDP + 32 tRNA(AAA) + 14 tRNA(AAC) + 23 tRNA(AAG) + 13 tRNA(AAU) + 10 tRNA(ACA) + 3 tRNA(ACC) + 16 tRNA(ACU) + 15 tRNA(AGA) + tRNA(AGC) + 4 tRNA(AUA) + 13 tRNA(AUC) + 9 tRNA(AUG) + tRNA(AUG1) + 17 tRNA(AUU) + 17 tRNA(CAA) + tRNA(CAC) + 2 tRNA(CAG) + 8 tRNA(CAU) + 11 tRNA(CCA) + 9 tRNA(CCC) + 13 tRNA(CCU) + 5 tRNA(CGU) + 16 tRNA(CUA) + tRNA(CUC) + 8 tRNA(CUG) + 5 tRNA(CUU) + 32 tRNA(GAA) + 10 tRNA(GAC) + 7 tRNA(GAG) + 26 tRNA(GAU) + 8 tRNA(GCA) + 8 tRNA(GCC) + 9 tRNA(GCG) + 20 tRNA(GCU) + 2 tRNA(GGC) + 3 tRNA(GGG) + 29 tRNA(GGU) + 9 tRNA(GUA) + 9 tRNA(GUC) + 9 tRNA(GUG) + 19 tRNA(GUU) + 9 tRNA(UAC) + 10 tRNA(UAU) + 8 tRNA(UCA) + 8 tRNA(UCC) + 5 tRNA(UCG) + 11 tRNA(UCU) + 6 tRNA(UGG) + 12 tRNA(UUA) + 6 tRNA(UUC) + 17 tRNA(UUG) + 9 tRNA(UUU) + tRNA(ACG) + 2 tRNA(AGG) + 3 tRNA(AGU) + tRNA(CCG) + 3 tRNA(CGC) + 4 tRNA(GGA) + tRNA(UGC) + 7 tRNA(UGU) + tRNA(CGA) + YML054C_peptide  (cytoplasm)
   Genes: Ribosome

11714. biosynthesis of YML056C Peptide (YML056C_translation)
   3986 H2O + 2936 ATP + 1050 GTP + 3 Ala-tRNA(GCA) + 7 Ala-tRNA(GCC) + Ala-tRNA(GCG) + 25 Ala-tRNA(GCU) + 11 Arg-tRNA(AGA) + 4 Arg-tRNA(CGU) + 15 Asn-tRNA(AAC) + 11 Asn-tRNA(AAU) + 8 Asp-tRNA(GAC) + 16 Asp-tRNA(GAU) + 19 Gln-tRNA(CAA) + 2 Gln-tRNA(CAG) + 24 Glu-tRNA(GAA) + 3 Glu-tRNA(GAG) + 5 Gly-tRNA(GGC) + 5 Gly-tRNA(GGG) + 43 Gly-tRNA(GGU) + 3 His-tRNA(CAC) + 4 His-tRNA(CAU) + 2 Ile-tRNA(AUA) + 13 Ile-tRNA(AUC) + 14 Ile-tRNA(AUU) + 5 Leu-tRNA(CUA) + Leu-tRNA(CUC) + 3 Leu-tRNA(CUU) + 14 Leu-tRNA(UUA) + 26 Leu-tRNA(UUG) + 16 Lys-tRNA(AAA) + 24 Lys-tRNA(AAG) + Met1-tRNA(AUG1) + 19 Met2-tRNA(AUG) + 11 Phe-tRNA(UUC) + 8 Phe-tRNA(UUU) + 14 Pro-tRNA(CCA) + 2 Pro-tRNA(CCU) + 4 Ser-tRNA(UCA) + 11 Ser-tRNA(UCC) + 23 Ser-tRNA(UCU) + 4 Thr-tRNA(ACA) + 15 Thr-tRNA(ACC) + 16 Thr-tRNA(ACU) + Trp-tRNA(UGG) + 9 Tyr-tRNA(UAC) + 5 Tyr-tRNA(UAU) + 2 Val-tRNA(GUA) + 16 Val-tRNA(GUC) + 22 Val-tRNA(GUU) + Cys-tRNA(UGC) + 8 Cys-tRNA(UGU) + Pro-tRNA(CCG) + 4 Ser-tRNA(AGU) => 3986 H+ + 3986 phosphate + 2936 ADP + 1050 GDP + 16 tRNA(AAA) + 15 tRNA(AAC) + 24 tRNA(AAG) + 11 tRNA(AAU) + 4 tRNA(ACA) + 15 tRNA(ACC) + 16 tRNA(ACU) + 11 tRNA(AGA) + 2 tRNA(AUA) + 13 tRNA(AUC) + 19 tRNA(AUG) + tRNA(AUG1) + 14 tRNA(AUU) + 19 tRNA(CAA) + 3 tRNA(CAC) + 2 tRNA(CAG) + 4 tRNA(CAU) + 14 tRNA(CCA) + 2 tRNA(CCU) + 4 tRNA(CGU) + 5 tRNA(CUA) + tRNA(CUC) + 3 tRNA(CUU) + 24 tRNA(GAA) + 8 tRNA(GAC) + 3 tRNA(GAG) + 16 tRNA(GAU) + 3 tRNA(GCA) + 7 tRNA(GCC) + tRNA(GCG) + 25 tRNA(GCU) + 5 tRNA(GGC) + 5 tRNA(GGG) + 43 tRNA(GGU) + 2 tRNA(GUA) + 16 tRNA(GUC) + 22 tRNA(GUU) + 9 tRNA(UAC) + 5 tRNA(UAU) + 4 tRNA(UCA) + 11 tRNA(UCC) + 23 tRNA(UCU) + tRNA(UGG) + 14 tRNA(UUA) + 11 tRNA(UUC) + 26 tRNA(UUG) + 8 tRNA(UUU) + 4 tRNA(AGU) + tRNA(CCG) + tRNA(UGC) + 8 tRNA(UGU) + YML056C_peptide  (cytoplasm)
   Genes: Ribosome

11715. YML056C folding (YML056C_folding_cytoplasm)
   YML056C_peptide => YML056C_folding  (cytoplasm)

11716. YML056C Misfolding (YML056C_misfolding_cytoplasm)
   YML056C_folding => YML056C_misfolding  (cytoplasm)

11717. YML056C refolding (YML056C_refolding_cytoplasm)
   YML056C_misfolding => YML056C_folding  (cytoplasm)

11718. YML056C complex formation from its foldings (YML056C_complex_formation_cytoplasm)
   YML056C_folding => YML056C_complex  (cytoplasm)

11719. YML056C complex degradation_cytoplasm (YML056C_complex_degradation_cytoplasm)
   YML056C_complex => YML056C_subunit  (cytoplasm)

11720. degradation of YML056C Peptide (YML056C_subunit_degradation)
   681 H2O + 681 ATP + YML056C_subunit => 681 H+ + 681 phosphate + 27 L-glutamate + 20 L-methionine + 36 L-alanine + 21 L-glutamine + 681 ADP + 24 L-aspartate + 53 L-glycine + 15 L-arginine + 26 L-asparagine + 42 L-serine + 9 L-cysteine + 7 L-histidine + 29 L-isoleucine + 17 L-proline + 35 L-threonine + L-tryptophan + 14 L-tyrosine + 49 L-leucine + 40 L-lysine + 19 L-phenylalanine + 40 L-valine  (cytoplasm)
   Genes: Proteasome

11721. YML056C Misfolding degradation (YML056C_degradation_misfolding_cytoplasm)
   YML056C_misfolding => YML056C_subunit  (cytoplasm)

11722. biosynthesis of YML059C Peptide (YML059C_translation)
   6804 H2O + 3444 ATP + 3360 GTP + 21 Ala-tRNA(GCA) + 20 Ala-tRNA(GCC) + 12 Ala-tRNA(GCG) + 32 Ala-tRNA(GCU) + 40 Arg-tRNA(AGA) + 9 Arg-tRNA(CGU) + 44 Asn-tRNA(AAC) + 56 Asn-tRNA(AAU) + 34 Asp-tRNA(GAC) + 45 Asp-tRNA(GAU) + 36 Gln-tRNA(CAA) + 24 Gln-tRNA(CAG) + 63 Glu-tRNA(GAA) + 22 Glu-tRNA(GAG) + 17 Gly-tRNA(GGC) + 7 Gly-tRNA(GGG) + 50 Gly-tRNA(GGU) + 13 His-tRNA(CAC) + 37 His-tRNA(CAU) + 18 Ile-tRNA(AUA) + 30 Ile-tRNA(AUC) + 57 Ile-tRNA(AUU) + 25 Leu-tRNA(CUA) + 9 Leu-tRNA(CUC) + 23 Leu-tRNA(CUG) + 21 Leu-tRNA(CUU) + 56 Leu-tRNA(UUA) + 35 Leu-tRNA(UUG) + 57 Lys-tRNA(AAA) + 37 Lys-tRNA(AAG) + Met1-tRNA(AUG1) + 36 Met2-tRNA(AUG) + 28 Phe-tRNA(UUC) + 43 Phe-tRNA(UUU) + 35 Pro-tRNA(CCA) + 13 Pro-tRNA(CCC) + 20 Pro-tRNA(CCU) + 15 Ser-tRNA(AGC) + 39 Ser-tRNA(UCA) + 38 Ser-tRNA(UCC) + 21 Ser-tRNA(UCG) + 63 Ser-tRNA(UCU) + 36 Thr-tRNA(ACA) + 34 Thr-tRNA(ACC) + 36 Thr-tRNA(ACU) + 16 Trp-tRNA(UGG) + 25 Tyr-tRNA(UAC) + 32 Tyr-tRNA(UAU) + 17 Val-tRNA(GUA) + 19 Val-tRNA(GUC) + 15 Val-tRNA(GUG) + 41 Val-tRNA(GUU) + 15 Arg-tRNA(AGG) + 5 Arg-tRNA(CGC) + 3 Arg-tRNA(CGG) + 4 Cys-tRNA(UGC) + 6 Cys-tRNA(UGU) + 21 Gly-tRNA(GGA) + 10 Pro-tRNA(CCG) + 27 Ser-tRNA(AGU) + 13 Thr-tRNA(ACG) + 2 Arg-tRNA(CGA) => 6804 H+ + 6804 phosphate + 3444 ADP + 3360 GDP + 57 tRNA(AAA) + 44 tRNA(AAC) + 37 tRNA(AAG) + 56 tRNA(AAU) + 36 tRNA(ACA) + 34 tRNA(ACC) + 36 tRNA(ACU) + 40 tRNA(AGA) + 15 tRNA(AGC) + 18 tRNA(AUA) + 30 tRNA(AUC) + 36 tRNA(AUG) + tRNA(AUG1) + 57 tRNA(AUU) + 36 tRNA(CAA) + 13 tRNA(CAC) + 24 tRNA(CAG) + 37 tRNA(CAU) + 35 tRNA(CCA) + 13 tRNA(CCC) + 20 tRNA(CCU) + 9 tRNA(CGU) + 25 tRNA(CUA) + 9 tRNA(CUC) + 23 tRNA(CUG) + 21 tRNA(CUU) + 63 tRNA(GAA) + 34 tRNA(GAC) + 22 tRNA(GAG) + 45 tRNA(GAU) + 21 tRNA(GCA) + 20 tRNA(GCC) + 12 tRNA(GCG) + 32 tRNA(GCU) + 17 tRNA(GGC) + 7 tRNA(GGG) + 50 tRNA(GGU) + 17 tRNA(GUA) + 19 tRNA(GUC) + 15 tRNA(GUG) + 41 tRNA(GUU) + 25 tRNA(UAC) + 32 tRNA(UAU) + 39 tRNA(UCA) + 38 tRNA(UCC) + 21 tRNA(UCG) + 63 tRNA(UCU) + 16 tRNA(UGG) + 56 tRNA(UUA) + 28 tRNA(UUC) + 35 tRNA(UUG) + 43 tRNA(UUU) + 13 tRNA(ACG) + 15 tRNA(AGG) + 27 tRNA(AGU) + 10 tRNA(CCG) + 5 tRNA(CGC) + 3 tRNA(CGG) + 21 tRNA(GGA) + 4 tRNA(UGC) + 6 tRNA(UGU) + 2 tRNA(CGA) + YML059C_peptide  (cytoplasm)
   Genes: Ribosome

11723. biosynthesis of YML070W Peptide (YML070W_translation)
   2436 H2O + 1266 ATP + 1170 GTP + 18 Ala-tRNA(GCA) + 11 Ala-tRNA(GCC) + 3 Ala-tRNA(GCG) + 18 Ala-tRNA(GCU) + 8 Arg-tRNA(AGA) + Arg-tRNA(CGU) + 14 Asn-tRNA(AAC) + 13 Asn-tRNA(AAU) + 13 Asp-tRNA(GAC) + 24 Asp-tRNA(GAU) + 8 Gln-tRNA(CAA) + 3 Gln-tRNA(CAG) + 31 Glu-tRNA(GAA) + 7 Glu-tRNA(GAG) + 14 Gly-tRNA(GGC) + 3 Gly-tRNA(GGG) + 32 Gly-tRNA(GGU) + 3 His-tRNA(CAC) + 6 His-tRNA(CAU) + 2 Ile-tRNA(AUA) + 9 Ile-tRNA(AUC) + 24 Ile-tRNA(AUU) + 6 Leu-tRNA(CUA) + 4 Leu-tRNA(CUC) + 3 Leu-tRNA(CUG) + 3 Leu-tRNA(CUU) + 18 Leu-tRNA(UUA) + 20 Leu-tRNA(UUG) + 20 Lys-tRNA(AAA) + 28 Lys-tRNA(AAG) + Met1-tRNA(AUG1) + 9 Met2-tRNA(AUG) + 11 Phe-tRNA(UUC) + 16 Phe-tRNA(UUU) + 6 Pro-tRNA(CCA) + 2 Pro-tRNA(CCC) + 8 Pro-tRNA(CCU) + 2 Ser-tRNA(AGC) + 11 Ser-tRNA(UCA) + 10 Ser-tRNA(UCC) + 4 Ser-tRNA(UCG) + 16 Ser-tRNA(UCU) + 12 Thr-tRNA(ACA) + 9 Thr-tRNA(ACC) + 10 Thr-tRNA(ACU) + 2 Trp-tRNA(UGG) + 4 Tyr-tRNA(UAC) + 7 Tyr-tRNA(UAU) + 7 Val-tRNA(GUA) + 9 Val-tRNA(GUC) + 7 Val-tRNA(GUG) + 24 Val-tRNA(GUU) + 2 Arg-tRNA(AGG) + Arg-tRNA(CGC) + Cys-tRNA(UGC) + 4 Cys-tRNA(UGU) + 7 Gly-tRNA(GGA) + 3 Pro-tRNA(CCG) + 8 Ser-tRNA(AGU) + 4 Thr-tRNA(ACG) => 2436 H+ + 2436 phosphate + 1266 ADP + 1170 GDP + 20 tRNA(AAA) + 14 tRNA(AAC) + 28 tRNA(AAG) + 13 tRNA(AAU) + 12 tRNA(ACA) + 9 tRNA(ACC) + 10 tRNA(ACU) + 8 tRNA(AGA) + 2 tRNA(AGC) + 2 tRNA(AUA) + 9 tRNA(AUC) + 9 tRNA(AUG) + tRNA(AUG1) + 24 tRNA(AUU) + 8 tRNA(CAA) + 3 tRNA(CAC) + 3 tRNA(CAG) + 6 tRNA(CAU) + 6 tRNA(CCA) + 2 tRNA(CCC) + 8 tRNA(CCU) + tRNA(CGU) + 6 tRNA(CUA) + 4 tRNA(CUC) + 3 tRNA(CUG) + 3 tRNA(CUU) + 31 tRNA(GAA) + 13 tRNA(GAC) + 7 tRNA(GAG) + 24 tRNA(GAU) + 18 tRNA(GCA) + 11 tRNA(GCC) + 3 tRNA(GCG) + 18 tRNA(GCU) + 14 tRNA(GGC) + 3 tRNA(GGG) + 32 tRNA(GGU) + 7 tRNA(GUA) + 9 tRNA(GUC) + 7 tRNA(GUG) + 24 tRNA(GUU) + 4 tRNA(UAC) + 7 tRNA(UAU) + 11 tRNA(UCA) + 10 tRNA(UCC) + 4 tRNA(UCG) + 16 tRNA(UCU) + 2 tRNA(UGG) + 18 tRNA(UUA) + 11 tRNA(UUC) + 20 tRNA(UUG) + 16 tRNA(UUU) + 4 tRNA(ACG) + 2 tRNA(AGG) + 8 tRNA(AGU) + 3 tRNA(CCG) + tRNA(CGC) + 7 tRNA(GGA) + tRNA(UGC) + 4 tRNA(UGU) + YML070W_peptide  (cytoplasm)
   Genes: Ribosome

11724. YML070W folding (YML070W_folding_cytoplasm)
   YML070W_peptide => YML070W_folding  (cytoplasm)

11725. YML070W Misfolding (YML070W_misfolding_cytoplasm)
   YML070W_folding => YML070W_misfolding  (cytoplasm)

11726. YML070W refolding (YML070W_refolding_cytoplasm)
   YML070W_misfolding => YML070W_folding  (cytoplasm)

11727. YML070W complex formation from its foldings (YML070W_complex_formation_cytoplasm)
   YML070W_folding => YML070W_complex  (cytoplasm)

11728. YML070W complex degradation_cytoplasm (YML070W_complex_degradation_cytoplasm)
   YML070W_complex => YML070W_subunit  (cytoplasm)

11729. degradation of YML070W Peptide (YML070W_subunit_degradation)
   759 H2O + 759 ATP + YML070W_subunit => 759 H+ + 759 phosphate + 38 L-glutamate + 10 L-methionine + 50 L-alanine + 11 L-glutamine + 759 ADP + 37 L-aspartate + 56 L-glycine + 12 L-arginine + 27 L-asparagine + 51 L-serine + 5 L-cysteine + 9 L-histidine + 35 L-isoleucine + 19 L-proline + 35 L-threonine + 2 L-tryptophan + 11 L-tyrosine + 54 L-leucine + 48 L-lysine + 27 L-phenylalanine + 47 L-valine  (cytoplasm)
   Genes: Proteasome

11730. YML070W Misfolding degradation (YML070W_degradation_misfolding_cytoplasm)
   YML070W_misfolding => YML070W_subunit  (cytoplasm)

11731. biosynthesis of YML075C Peptide (YML075C_translation)
   4340 H2O + 2230 ATP + 2110 GTP + 33 Ala-tRNA(GCA) + 21 Ala-tRNA(GCC) + 6 Ala-tRNA(GCG) + 30 Ala-tRNA(GCU) + 19 Arg-tRNA(AGA) + 13 Arg-tRNA(CGU) + 19 Asn-tRNA(AAC) + 30 Asn-tRNA(AAU) + 18 Asp-tRNA(GAC) + 29 Asp-tRNA(GAU) + 23 Gln-tRNA(CAA) + 3 Gln-tRNA(CAG) + 41 Glu-tRNA(GAA) + 14 Glu-tRNA(GAG) + 10 Gly-tRNA(GGC) + 3 Gly-tRNA(GGG) + 36 Gly-tRNA(GGU) + 6 His-tRNA(CAC) + 12 His-tRNA(CAU) + 14 Ile-tRNA(AUA) + 19 Ile-tRNA(AUC) + 35 Ile-tRNA(AUU) + 16 Leu-tRNA(CUA) + 6 Leu-tRNA(CUC) + 7 Leu-tRNA(CUG) + 11 Leu-tRNA(CUU) + 39 Leu-tRNA(UUA) + 34 Leu-tRNA(UUG) + 41 Lys-tRNA(AAA) + 24 Lys-tRNA(AAG) + Met1-tRNA(AUG1) + 24 Met2-tRNA(AUG) + 20 Phe-tRNA(UUC) + 27 Phe-tRNA(UUU) + 18 Pro-tRNA(CCA) + 3 Pro-tRNA(CCC) + 14 Pro-tRNA(CCU) + 4 Ser-tRNA(AGC) + 18 Ser-tRNA(UCA) + 22 Ser-tRNA(UCC) + 4 Ser-tRNA(UCG) + 32 Ser-tRNA(UCU) + 18 Thr-tRNA(ACA) + 17 Thr-tRNA(ACC) + 24 Thr-tRNA(ACU) + 8 Trp-tRNA(UGG) + 15 Tyr-tRNA(UAC) + 18 Tyr-tRNA(UAU) + 17 Val-tRNA(GUA) + 25 Val-tRNA(GUC) + 8 Val-tRNA(GUG) + 39 Val-tRNA(GUU) + 6 Arg-tRNA(AGG) + 3 Arg-tRNA(CGC) + 4 Cys-tRNA(UGC) + 13 Cys-tRNA(UGU) + 11 Gly-tRNA(GGA) + 4 Pro-tRNA(CCG) + 20 Ser-tRNA(AGU) + 4 Thr-tRNA(ACG) + Arg-tRNA(CGA) => 4340 H+ + 4340 phosphate + 2230 ADP + 2110 GDP + 41 tRNA(AAA) + 19 tRNA(AAC) + 24 tRNA(AAG) + 30 tRNA(AAU) + 18 tRNA(ACA) + 17 tRNA(ACC) + 24 tRNA(ACU) + 19 tRNA(AGA) + 4 tRNA(AGC) + 14 tRNA(AUA) + 19 tRNA(AUC) + 24 tRNA(AUG) + tRNA(AUG1) + 35 tRNA(AUU) + 23 tRNA(CAA) + 6 tRNA(CAC) + 3 tRNA(CAG) + 12 tRNA(CAU) + 18 tRNA(CCA) + 3 tRNA(CCC) + 14 tRNA(CCU) + 13 tRNA(CGU) + 16 tRNA(CUA) + 6 tRNA(CUC) + 7 tRNA(CUG) + 11 tRNA(CUU) + 41 tRNA(GAA) + 18 tRNA(GAC) + 14 tRNA(GAG) + 29 tRNA(GAU) + 33 tRNA(GCA) + 21 tRNA(GCC) + 6 tRNA(GCG) + 30 tRNA(GCU) + 10 tRNA(GGC) + 3 tRNA(GGG) + 36 tRNA(GGU) + 17 tRNA(GUA) + 25 tRNA(GUC) + 8 tRNA(GUG) + 39 tRNA(GUU) + 15 tRNA(UAC) + 18 tRNA(UAU) + 18 tRNA(UCA) + 22 tRNA(UCC) + 4 tRNA(UCG) + 32 tRNA(UCU) + 8 tRNA(UGG) + 39 tRNA(UUA) + 20 tRNA(UUC) + 34 tRNA(UUG) + 27 tRNA(UUU) + 4 tRNA(ACG) + 6 tRNA(AGG) + 20 tRNA(AGU) + 4 tRNA(CCG) + 3 tRNA(CGC) + 11 tRNA(GGA) + 4 tRNA(UGC) + 13 tRNA(UGU) + tRNA(CGA) + YML075C_peptide  (cytoplasm)
   Genes: Ribosome

11732. YML075C folding (YML075C_folding_cytoplasm)
   YML075C_peptide => YML075C_folding  (cytoplasm)

11733. YML075C Misfolding (YML075C_misfolding_cytoplasm)
   YML075C_folding => YML075C_misfolding  (cytoplasm)

11734. YML075C refolding (YML075C_refolding_cytoplasm)
   YML075C_misfolding => YML075C_folding  (cytoplasm)

11735. YML075C complex formation from its foldings (YML075C_complex_formation_cytoplasm)
   YML075C_folding => YML075C_complex  (cytoplasm)

11736. YML075C complex degradation_cytoplasm (YML075C_complex_degradation_cytoplasm)
   YML075C_complex => YML075C_subunit  (cytoplasm)

11737. degradation of YML075C Peptide (YML075C_subunit_degradation)
   1370 H2O + 1370 ATP + YML075C_subunit => 1370 H+ + 1370 phosphate + 55 L-glutamate + 25 L-methionine + 90 L-alanine + 26 L-glutamine + 1370 ADP + 47 L-aspartate + 60 L-glycine + 42 L-arginine + 49 L-asparagine + 100 L-serine + 17 L-cysteine + 18 L-histidine + 68 L-isoleucine + 39 L-proline + 63 L-threonine + 8 L-tryptophan + 33 L-tyrosine + 113 L-leucine + 65 L-lysine + 47 L-phenylalanine + 89 L-valine  (cytoplasm)
   Genes: Proteasome

11738. YML075C Misfolding degradation (YML075C_degradation_misfolding_cytoplasm)
   YML075C_misfolding => YML075C_subunit  (cytoplasm)

11739. biosynthesis of YML081C-A Peptide (YML081CA_translation)
   317 H2O + 197 ATP + 120 GTP + 2 Ala-tRNA(GCA) + Ala-tRNA(GCC) + 3 Ala-tRNA(GCU) + 3 Arg-tRNA(AGA) + Asn-tRNA(AAC) + 2 Asn-tRNA(AAU) + Asp-tRNA(GAC) + 2 Asp-tRNA(GAU) + 2 Glu-tRNA(GAA) + Gly-tRNA(GGC) + 2 Gly-tRNA(GGU) + 2 Ile-tRNA(AUC) + 2 Leu-tRNA(CUU) + Leu-tRNA(UUG) + 4 Lys-tRNA(AAA) + 2 Lys-tRNA(AAG) + Met1-tRNA(AUG1) + Met2-tRNA(AUG) + 3 Phe-tRNA(UUC) + 3 Phe-tRNA(UUU) + Pro-tRNA(CCA) + Pro-tRNA(CCC) + 3 Pro-tRNA(CCU) + 2 Ser-tRNA(UCU) + Thr-tRNA(ACC) + Trp-tRNA(UGG) + Tyr-tRNA(UAC) + 2 Tyr-tRNA(UAU) + Val-tRNA(GUA) + 3 Val-tRNA(GUG) + Val-tRNA(GUU) + Gly-tRNA(GGA) + Ser-tRNA(AGU) + Thr-tRNA(ACG) => 317 H+ + 317 phosphate + 197 ADP + 120 GDP + 4 tRNA(AAA) + tRNA(AAC) + 2 tRNA(AAG) + 2 tRNA(AAU) + tRNA(ACC) + 3 tRNA(AGA) + 2 tRNA(AUC) + tRNA(AUG) + tRNA(AUG1) + tRNA(CCA) + tRNA(CCC) + 3 tRNA(CCU) + 2 tRNA(CUU) + 2 tRNA(GAA) + tRNA(GAC) + 2 tRNA(GAU) + 2 tRNA(GCA) + tRNA(GCC) + 3 tRNA(GCU) + tRNA(GGC) + 2 tRNA(GGU) + tRNA(GUA) + 3 tRNA(GUG) + tRNA(GUU) + tRNA(UAC) + 2 tRNA(UAU) + 2 tRNA(UCU) + tRNA(UGG) + 3 tRNA(UUC) + tRNA(UUG) + 3 tRNA(UUU) + tRNA(ACG) + tRNA(AGU) + tRNA(GGA) + YML081C-A_peptide  (cytoplasm)
   Genes: Ribosome

11740. biosynthesis of YML086C Peptide (YML086C_translation)
   2343 H2O + 1289 ATP + 1054 GTP + 3 Ala-tRNA(GCA) + 8 Ala-tRNA(GCC) + 4 Ala-tRNA(GCG) + 12 Ala-tRNA(GCU) + 8 Arg-tRNA(AGA) + 3 Arg-tRNA(CGU) + 15 Asn-tRNA(AAC) + 16 Asn-tRNA(AAU) + 5 Asp-tRNA(GAC) + 22 Asp-tRNA(GAU) + 12 Gln-tRNA(CAA) + 3 Gln-tRNA(CAG) + 24 Glu-tRNA(GAA) + 7 Glu-tRNA(GAG) + 9 Gly-tRNA(GGC) + 3 Gly-tRNA(GGG) + 18 Gly-tRNA(GGU) + 2 His-tRNA(CAC) + 7 His-tRNA(CAU) + 6 Ile-tRNA(AUA) + 11 Ile-tRNA(AUC) + 12 Ile-tRNA(AUU) + 6 Leu-tRNA(CUA) + 2 Leu-tRNA(CUG) + 5 Leu-tRNA(CUU) + 10 Leu-tRNA(UUA) + 20 Leu-tRNA(UUG) + 18 Lys-tRNA(AAA) + 17 Lys-tRNA(AAG) + Met1-tRNA(AUG1) + 9 Met2-tRNA(AUG) + 11 Phe-tRNA(UUC) + 17 Phe-tRNA(UUU) + 12 Pro-tRNA(CCA) + 5 Pro-tRNA(CCC) + 8 Pro-tRNA(CCU) + 4 Ser-tRNA(AGC) + 10 Ser-tRNA(UCA) + 4 Ser-tRNA(UCC) + Ser-tRNA(UCG) + 15 Ser-tRNA(UCU) + 5 Thr-tRNA(ACA) + 10 Thr-tRNA(ACC) + 19 Thr-tRNA(ACU) + 15 Trp-tRNA(UGG) + 9 Tyr-tRNA(UAC) + 11 Tyr-tRNA(UAU) + 5 Val-tRNA(GUA) + 7 Val-tRNA(GUC) + 6 Val-tRNA(GUG) + 21 Val-tRNA(GUU) + 7 Arg-tRNA(AGG) + Arg-tRNA(CGC) + Arg-tRNA(CGG) + 5 Cys-tRNA(UGC) + 3 Cys-tRNA(UGU) + 5 Gly-tRNA(GGA) + 2 Pro-tRNA(CCG) + 8 Ser-tRNA(AGU) + Thr-tRNA(ACG) => 2343 H+ + 2343 phosphate + 1289 ADP + 1054 GDP + 18 tRNA(AAA) + 15 tRNA(AAC) + 17 tRNA(AAG) + 16 tRNA(AAU) + 5 tRNA(ACA) + 10 tRNA(ACC) + 19 tRNA(ACU) + 8 tRNA(AGA) + 4 tRNA(AGC) + 6 tRNA(AUA) + 11 tRNA(AUC) + 9 tRNA(AUG) + tRNA(AUG1) + 12 tRNA(AUU) + 12 tRNA(CAA) + 2 tRNA(CAC) + 3 tRNA(CAG) + 7 tRNA(CAU) + 12 tRNA(CCA) + 5 tRNA(CCC) + 8 tRNA(CCU) + 3 tRNA(CGU) + 6 tRNA(CUA) + 2 tRNA(CUG) + 5 tRNA(CUU) + 24 tRNA(GAA) + 5 tRNA(GAC) + 7 tRNA(GAG) + 22 tRNA(GAU) + 3 tRNA(GCA) + 8 tRNA(GCC) + 4 tRNA(GCG) + 12 tRNA(GCU) + 9 tRNA(GGC) + 3 tRNA(GGG) + 18 tRNA(GGU) + 5 tRNA(GUA) + 7 tRNA(GUC) + 6 tRNA(GUG) + 21 tRNA(GUU) + 9 tRNA(UAC) + 11 tRNA(UAU) + 10 tRNA(UCA) + 4 tRNA(UCC) + tRNA(UCG) + 15 tRNA(UCU) + 15 tRNA(UGG) + 10 tRNA(UUA) + 11 tRNA(UUC) + 20 tRNA(UUG) + 17 tRNA(UUU) + tRNA(ACG) + 7 tRNA(AGG) + 8 tRNA(AGU) + 2 tRNA(CCG) + tRNA(CGC) + tRNA(CGG) + 5 tRNA(GGA) + 5 tRNA(UGC) + 3 tRNA(UGU) + YML086C_peptide  (cytoplasm)
   Genes: Ribosome

11741. YML086C folding (YML086C_folding_cytoplasm)
   YML086C_peptide => YML086C_folding  (cytoplasm)

11742. YML086C Misfolding (YML086C_misfolding_cytoplasm)
   YML086C_folding => YML086C_misfolding  (cytoplasm)

11743. YML086C refolding (YML086C_refolding_cytoplasm)
   YML086C_misfolding => YML086C_folding  (cytoplasm)

11744. YML086C complex formation from its foldings (YML086C_complex_formation_cytoplasm)
   YML086C_folding => YML086C_complex  (cytoplasm)

11745. YML086C complex degradation_cytoplasm (YML086C_complex_degradation_cytoplasm)
   YML086C_complex => YML086C_subunit  (cytoplasm)

11746. degradation of YML086C Peptide (YML086C_subunit_degradation)
   683 H2O + 683 ATP + YML086C_subunit => 683 H+ + 683 phosphate + 31 L-glutamate + 10 L-methionine + 27 L-alanine + 15 L-glutamine + 683 ADP + 27 L-aspartate + 35 L-glycine + 20 L-arginine + 31 L-asparagine + 42 L-serine + 8 L-cysteine + 9 L-histidine + 29 L-isoleucine + 27 L-proline + 35 L-threonine + 15 L-tryptophan + 20 L-tyrosine + 43 L-leucine + 35 L-lysine + 28 L-phenylalanine + 39 L-valine  (cytoplasm)
   Genes: Proteasome

11747. YML086C Misfolding degradation (YML086C_degradation_misfolding_cytoplasm)
   YML086C_misfolding => YML086C_subunit  (cytoplasm)

11748. biosynthesis of YML100W Peptide (YML100W_translation)
   4532 H2O + 2334 ATP + 2198 GTP + 17 Ala-tRNA(GCA) + 20 Ala-tRNA(GCC) + 14 Ala-tRNA(GCG) + 18 Ala-tRNA(GCU) + 15 Arg-tRNA(AGA) + 13 Arg-tRNA(CGU) + 39 Asn-tRNA(AAC) + 31 Asn-tRNA(AAU) + 29 Asp-tRNA(GAC) + 39 Asp-tRNA(GAU) + 38 Gln-tRNA(CAA) + 23 Gln-tRNA(CAG) + 34 Glu-tRNA(GAA) + 21 Glu-tRNA(GAG) + 11 Gly-tRNA(GGC) + 6 Gly-tRNA(GGG) + 19 Gly-tRNA(GGU) + 10 His-tRNA(CAC) + 17 His-tRNA(CAU) + 7 Ile-tRNA(AUA) + 35 Ile-tRNA(AUC) + 37 Ile-tRNA(AUU) + 9 Leu-tRNA(CUA) + 5 Leu-tRNA(CUC) + 15 Leu-tRNA(CUG) + 13 Leu-tRNA(CUU) + 21 Leu-tRNA(UUA) + 31 Leu-tRNA(UUG) + 36 Lys-tRNA(AAA) + 29 Lys-tRNA(AAG) + Met1-tRNA(AUG1) + 20 Met2-tRNA(AUG) + 26 Phe-tRNA(UUC) + 17 Phe-tRNA(UUU) + 22 Pro-tRNA(CCA) + 14 Pro-tRNA(CCC) + 15 Pro-tRNA(CCU) + 5 Ser-tRNA(AGC) + 19 Ser-tRNA(UCA) + 15 Ser-tRNA(UCC) + 27 Ser-tRNA(UCG) + 40 Ser-tRNA(UCU) + 9 Thr-tRNA(ACA) + 15 Thr-tRNA(ACC) + 21 Thr-tRNA(ACU) + 13 Trp-tRNA(UGG) + 17 Tyr-tRNA(UAC) + 14 Tyr-tRNA(UAU) + 9 Val-tRNA(GUA) + 19 Val-tRNA(GUC) + 19 Val-tRNA(GUG) + 21 Val-tRNA(GUU) + 13 Arg-tRNA(AGG) + 3 Arg-tRNA(CGC) + Arg-tRNA(CGG) + 7 Cys-tRNA(UGU) + 8 Gly-tRNA(GGA) + 7 Pro-tRNA(CCG) + 15 Ser-tRNA(AGU) + 13 Thr-tRNA(ACG) + Arg-tRNA(CGA) => 4532 H+ + 4532 phosphate + 2334 ADP + 2198 GDP + 36 tRNA(AAA) + 39 tRNA(AAC) + 29 tRNA(AAG) + 31 tRNA(AAU) + 9 tRNA(ACA) + 15 tRNA(ACC) + 21 tRNA(ACU) + 15 tRNA(AGA) + 5 tRNA(AGC) + 7 tRNA(AUA) + 35 tRNA(AUC) + 20 tRNA(AUG) + tRNA(AUG1) + 37 tRNA(AUU) + 38 tRNA(CAA) + 10 tRNA(CAC) + 23 tRNA(CAG) + 17 tRNA(CAU) + 22 tRNA(CCA) + 14 tRNA(CCC) + 15 tRNA(CCU) + 13 tRNA(CGU) + 9 tRNA(CUA) + 5 tRNA(CUC) + 15 tRNA(CUG) + 13 tRNA(CUU) + 34 tRNA(GAA) + 29 tRNA(GAC) + 21 tRNA(GAG) + 39 tRNA(GAU) + 17 tRNA(GCA) + 20 tRNA(GCC) + 14 tRNA(GCG) + 18 tRNA(GCU) + 11 tRNA(GGC) + 6 tRNA(GGG) + 19 tRNA(GGU) + 9 tRNA(GUA) + 19 tRNA(GUC) + 19 tRNA(GUG) + 21 tRNA(GUU) + 17 tRNA(UAC) + 14 tRNA(UAU) + 19 tRNA(UCA) + 15 tRNA(UCC) + 27 tRNA(UCG) + 40 tRNA(UCU) + 13 tRNA(UGG) + 21 tRNA(UUA) + 26 tRNA(UUC) + 31 tRNA(UUG) + 17 tRNA(UUU) + 13 tRNA(ACG) + 13 tRNA(AGG) + 15 tRNA(AGU) + 7 tRNA(CCG) + 3 tRNA(CGC) + tRNA(CGG) + 8 tRNA(GGA) + 7 tRNA(UGU) + tRNA(CGA) + YML100W_peptide  (cytoplasm)
   Genes: Ribosome

11749. YML100W folding (YML100W_folding_cytoplasm)
   YML100W_peptide => YML100W_folding  (cytoplasm)

11750. YML100W Misfolding (YML100W_misfolding_cytoplasm)
   YML100W_folding => YML100W_misfolding  (cytoplasm)

11751. YML100W refolding (YML100W_refolding_cytoplasm)
   YML100W_misfolding => YML100W_folding  (cytoplasm)

11752. YML100W Misfolding degradation (YML100W_degradation_misfolding_cytoplasm)
   YML100W_misfolding => YML100W_subunit  (cytoplasm)

11753. biosynthesis of YML106W Peptide (YML106W_translation)
   1442 H2O + 988 ATP + 454 GTP + 2 Ala-tRNA(GCA) + 10 Ala-tRNA(GCC) + 2 Ala-tRNA(GCG) + 8 Ala-tRNA(GCU) + 6 Arg-tRNA(AGA) + 6 Asn-tRNA(AAC) + 3 Asn-tRNA(AAU) + 4 Asp-tRNA(GAC) + 5 Asp-tRNA(GAU) + 6 Gln-tRNA(CAA) + 4 Gln-tRNA(CAG) + 10 Glu-tRNA(GAA) + 6 Glu-tRNA(GAG) + 4 Gly-tRNA(GGC) + 13 Gly-tRNA(GGU) + His-tRNA(CAC) + His-tRNA(CAU) + 5 Ile-tRNA(AUA) + 10 Ile-tRNA(AUC) + 12 Ile-tRNA(AUU) + 3 Leu-tRNA(CUA) + Leu-tRNA(CUC) + 4 Leu-tRNA(CUU) + 2 Leu-tRNA(UUA) + 11 Leu-tRNA(UUG) + 11 Lys-tRNA(AAA) + 6 Lys-tRNA(AAG) + Met1-tRNA(AUG1) + 2 Met2-tRNA(AUG) + 4 Phe-tRNA(UUC) + 7 Phe-tRNA(UUU) + 3 Pro-tRNA(CCA) + 2 Pro-tRNA(CCU) + 4 Ser-tRNA(AGC) + 2 Ser-tRNA(UCA) + 4 Ser-tRNA(UCC) + Ser-tRNA(UCG) + 3 Ser-tRNA(UCU) + Thr-tRNA(ACA) + 2 Thr-tRNA(ACC) + 7 Thr-tRNA(ACU) + 6 Tyr-tRNA(UAC) + 3 Tyr-tRNA(UAU) + Val-tRNA(GUA) + 4 Val-tRNA(GUC) + 3 Val-tRNA(GUG) + 4 Val-tRNA(GUU) + Cys-tRNA(UGC) + Cys-tRNA(UGU) + 2 Gly-tRNA(GGA) + 2 Ser-tRNA(AGU) => 1442 H+ + 1442 phosphate + 988 ADP + 454 GDP + 11 tRNA(AAA) + 6 tRNA(AAC) + 6 tRNA(AAG) + 3 tRNA(AAU) + tRNA(ACA) + 2 tRNA(ACC) + 7 tRNA(ACU) + 6 tRNA(AGA) + 4 tRNA(AGC) + 5 tRNA(AUA) + 10 tRNA(AUC) + 2 tRNA(AUG) + tRNA(AUG1) + 12 tRNA(AUU) + 6 tRNA(CAA) + tRNA(CAC) + 4 tRNA(CAG) + tRNA(CAU) + 3 tRNA(CCA) + 2 tRNA(CCU) + 3 tRNA(CUA) + tRNA(CUC) + 4 tRNA(CUU) + 10 tRNA(GAA) + 4 tRNA(GAC) + 6 tRNA(GAG) + 5 tRNA(GAU) + 2 tRNA(GCA) + 10 tRNA(GCC) + 2 tRNA(GCG) + 8 tRNA(GCU) + 4 tRNA(GGC) + 13 tRNA(GGU) + tRNA(GUA) + 4 tRNA(GUC) + 3 tRNA(GUG) + 4 tRNA(GUU) + 6 tRNA(UAC) + 3 tRNA(UAU) + 2 tRNA(UCA) + 4 tRNA(UCC) + tRNA(UCG) + 3 tRNA(UCU) + 2 tRNA(UUA) + 4 tRNA(UUC) + 11 tRNA(UUG) + 7 tRNA(UUU) + 2 tRNA(AGU) + 2 tRNA(GGA) + tRNA(UGC) + tRNA(UGU) + YML106W_peptide  (cytoplasm)
   Genes: Ribosome

11754. YML106W folding (YML106W_folding_cytoplasm)
   YML106W_peptide => YML106W_folding  (cytoplasm)

11755. YML106W Misfolding (YML106W_misfolding_cytoplasm)
   YML106W_folding => YML106W_misfolding  (cytoplasm)

11756. YML106W refolding (YML106W_refolding_cytoplasm)
   YML106W_misfolding => YML106W_folding  (cytoplasm)

11757. YML106W complex formation from its foldings (YML106W_complex_formation_cytoplasm)
   2 YML106W_folding => YML106W_complex  (cytoplasm)

11758. YML106W complex degradation_cytoplasm (YML106W_complex_degradation_cytoplasm)
   YML106W_complex => 2 YML106W_subunit  (cytoplasm)

11759. degradation of YML106W Peptide (YML106W_subunit_degradation)
   293 H2O + 293 ATP + YML106W_subunit => 293 H+ + 293 phosphate + 16 L-glutamate + 3 L-methionine + 22 L-alanine + 10 L-glutamine + 293 ADP + 9 L-aspartate + 19 L-glycine + 6 L-arginine + 9 L-asparagine + 16 L-serine + 2 L-cysteine + 2 L-histidine + 27 L-isoleucine + 5 L-proline + 10 L-threonine + 9 L-tyrosine + 21 L-leucine + 17 L-lysine + 11 L-phenylalanine + 12 L-valine  (cytoplasm)
   Genes: Proteasome

11760. YML106W Misfolding degradation (YML106W_degradation_misfolding_cytoplasm)
   YML106W_misfolding => YML106W_subunit  (cytoplasm)